One subsystem of bg11-EX_photon_e478.046-treatment_6h_39Context_Model (extrevaro/e-merlin), a genome-scale metabolic model of an organism or community that the file does not name: 30 reactions and 25 genes.
The model file names no subsystems; reactions are grouped by the subsystem or pathway that their identifiers have in BiGG, VMH, KEGG or MetaCyc, so a group may be only a fragment of its pathway.

- H2O + Nicotinamide adenine dinucleotide + 4-Aminobutanal -> 2 H+ + Nicotinamide adenine dinucleotide - reduced + 4-Aminobutanoate in the cytosol. Aminobutyraldehyde dehydrogenase (EC 1.2.1.-, 1.2.1.19, 1.2.1.3), encoded by SGL_RS15360.
- 4-Aminobutanoate + 2-Oxoglutarate -> L-Glutamate + Succinic semialdehyde in the cytosol. 4-aminobutyrate transaminase (EC 2.6.1.19), encoded by SGL_RS04875.
- N2-Acetyl-L-ornithine + 2-Oxoglutarate <-> L-Glutamate + N-Acetyl-L-glutamate 5-semialdehyde in the cytosol. Acetylornithine transaminase (EC 2.6.1.11), encoded by SGL_RS04875.
- Nicotinamide adenine dinucleotide phosphate + Phosphate + N-Acetyl-L-glutamate 5-semialdehyde <-> H+ + Nicotinamide adenine dinucleotide phosphate - reduced + N-Acetyl-L-glutamyl 5-phosphate in the cytosol. N-acetyl-g-glutamyl-phosphate reductase (EC 1.2.1.38), encoded by SGL_RS15325.
- Acetyl-CoA + L-Glutamate -> H+ + N-Acetyl-L-glutamate + Coenzyme A in the cytosol. N-acetylglutamate synthase (EC 2.3.1.1), encoded by SGL_RS10330.
- ATP C10H12N5O13P3 + N-Acetyl-L-glutamate -> ADP C10H12N5O10P2 + N-Acetyl-L-glutamyl 5-phosphate in the cytosol. Acetylglutamate kinase (EC 2.7.2.8), encoded by SGL_RS05885.
- ATP C10H12N5O13P3 + L-Glutamate -> ADP C10H12N5O10P2 + L-Glutamate 5-phosphate in the cytosol. Glutamate 5-kinase (EC 2.7.2.11), encoded by SGL_RS04550.
- H+ + Nicotinamide adenine dinucleotide phosphate - reduced + L-Glutamate 5-phosphate -> Nicotinamide adenine dinucleotide phosphate + Phosphate + L-Glutamate 5-semialdehyde in the cytosol. Glutamate-5-semialdehyde dehydrogenase (EC 1.2.1.41), encoded by SGL_RS14025 or SGL_RS14505.
- L-Glutamate 5-semialdehyde -> H2O + H+ + 1-Pyrroline-5-carboxylate in the cytosol. L-glutamate 5-semialdehyde dehydratase (spontaneous), no gene assigned.
- 2 H+ + Nicotinamide adenine dinucleotide phosphate - reduced + 1-Pyrroline-5-carboxylate -> Nicotinamide adenine dinucleotide phosphate + L-Proline in the cytosol. Pyrroline-5-carboxylate reductase (EC 1.5.1.2), encoded by SGL_RS17305.
- Flavin adenine dinucleotide oxidized + L-Proline -> H+ + Flavin adenine dinucleotide reduced + 1-Pyrroline-5-carboxylate in the cytosol. Proline dehydrogenase (EC 1.5.-.-, 1.5.99.8), encoded by SGL_RS11170.
- 2 H+ + Nicotinamide adenine dinucleotide - reduced + 1-Pyrroline-5-carboxylate -> Nicotinamide adenine dinucleotide + L-Proline in the cytosol. Pyrroline-5-carboxylate reductase(nadh) (EC 1.5.1.2, 1.5.99.8), encoded by SGL_RS17305.
- 2 H2O + Nicotinamide adenine dinucleotide + 1-Pyrroline-5-carboxylate -> H+ + Nicotinamide adenine dinucleotide - reduced + L-Glutamate in the cytosol. 1-pyrroline-5-carboxylate dehydrogenase (EC 1.2.1.88, 1.5.1.12), encoded by SGL_RS11170.
- H2O + Nicotinamide adenine dinucleotide phosphate + Succinic semialdehyde <-> 2 H+ + Nicotinamide adenine dinucleotide phosphate - reduced + Succinate in the cytosol. Succinate-semialdehyde dehydrogenase (NADP) (EC 1.2.1.16, 1.2.1.79), encoded by SGL_RS12900.
- H2O + 2 ATP C10H12N5O13P3 + Bicarbonate + L-Glutamine -> 2 ADP C10H12N5O10P2 + 2 H+ + Phosphate + L-Glutamate + Carbamoyl phosphate in the cytosol. Carbamoyl-phosphate synthase (glutamine-hydrolysing) (EC 6.3.5.5), encoded by SGL_RS03590 and SGL_RS14530 and SGL_RS17390.
- Carbamoyl phosphate + Ornithine <-> H+ + Phosphate + L-Citrulline in the cytosol. Ornithine carbamoyltransferase (EC 2.1.3.3), encoded by SGL_RS16800.
- ATP C10H12N5O13P3 + L-Aspartate + L-Citrulline -> H+ + Diphosphate + AMP C10H12N5O7P + N(omega)-(L-Arginino)succinate in the cytosol. Argininosuccinate synthase (EC 6.3.4.5), encoded by SGL_RS18195.
- N(omega)-(L-Arginino)succinate <-> Fumarate + L-Arginine in the cytosol. Argininosuccinate lyase (EC 4.3.2.1), encoded by SGL_RS05520.
- H+ + L-Arginine -> Agmatine + CO2 in the cytosol. Arginine decarboxylase (EC 4.1.1.19), encoded by SGL_RS01915 and SGL_RS17330.
- H2O + Agmatine -> Putrescine + Urea CH4N2O in the cytosol. Agmatinase (EC 3.5.3.11), encoded by SGL_RS02550.
- Putrescine + S-Adenosylmethioninamine -> H+ + 5-Methylthioadenosine + Spermidine in the cytosol. Spermidine synthase (EC 2.5.1.16), no gene assigned.
- Phosphate + 5-Methylthioadenosine -> Adenine + 5-Methylthio-5-deoxy-D-ribose 1-phosphate in the cytosol. 5  methylthioadenosine phosphorylase (EC 2.4.2.28), encoded by SGL_RS12240.
- 5-Methylthio-5-deoxy-D-ribose 1-phosphate -> 5-Methylthio-5-deoxy-D-ribulose 1-phosphate in the cytosol. 5-methylthioribose-1-phosphate isomerase (EC 5.3.1.23), encoded by SGL_RS12395.
- H2O + 4 Guanidinobutanamide C5H13N4O -> Ammonium + 4 Guanidinobutanoate C5H11N3O2 in the cytosol. GUANIDINOBUTANAMIDE-NH3-RXN (EC 3.5.1.4), encoded by SGL_RS15160.
- 2 H+ + Nicotinamide adenine dinucleotide - reduced + L 1 Pyrroline 3 hydroxy 5 carboxylate C5H6NO3 -> Nicotinamide adenine dinucleotide + Trans 4 Hydroxy L proline C5H9NO3 in the cytosol. L hydroxyproline reductase  NAD (EC 1.5.1.12, 1.5.1.2), encoded by SGL_RS17305.
- 2 H+ + Nicotinamide adenine dinucleotide phosphate - reduced + L 1 Pyrroline 3 hydroxy 5 carboxylate C5H6NO3 -> Nicotinamide adenine dinucleotide phosphate + Trans 4 Hydroxy L proline C5H9NO3 in the cytosol. L hydroxyproline reductase  NADP (EC 1.5.1.12, 1.5.1.2), encoded by SGL_RS17305.
- H2O + Nicotinamide adenine dinucleotide + N4 Acetylaminobutanal C6H11NO2 -> 2 H+ + Nicotinamide adenine dinucleotide - reduced + 4 Acetamidobutanoate C6H10NO3 in the cytosol. N4 AcetylaminobutanalNAD oxidoreductase (EC 1.2.1.3), encoded by SGL_RS15360.
- H+ + S-Adenosyl-L-methionine -> CO2 + S-Adenosylmethioninamine in the cytosol. Adenosylmethionine decarboxylase (EC 4.1.1.50), no gene assigned.
- 2 H2O + Nicotinamide adenine dinucleotide + L 1 Pyrroline 3 hydroxy 5 carboxylate C5H6NO3 -> H+ + Nicotinamide adenine dinucleotide - reduced + L erythro 4 Hydroxyglutamate C5H8NO5 in the cytosol. L-1-pyrroline-3-hydroxy-5-carboxylate dehydrogenase (EC 1.2.1.88, 1.5.1, 1.5.1.12), encoded by SGL_RS11170.
- 2-Oxoglutarate + L erythro 4 Hydroxyglutamate C5H8NO5 -> L-Glutamate + 4 Hydroxy 2 oxoglutarate C5H4O6 in the cytosol. L erythro 4 Hydroxyglutamate2 oxoglutarate aminotransferase (EC 2.6.1.23), encoded by SGL_RS13785 or SGL_RS16530.

Subsystem: Arginine and proline metabolism